Pathway: Oxidative phosphorylation - Limnohabitans sp. MORI2
KEGG pathway limm00190
Organism: Limnohabitans sp. MORI2 (Prokaryotes > Bacteria > Betaproteobacteria > Limnohabitans)
Genes are placed on KEGG's reference pathway by orthology. The organism may not use every step.
Only part of this genome's gene assignments is listed here.
Class: Metabolism > Energy metabolism

Reactions:
- Succinate + Quinone => Fumarate + Hydroquinone. Quinone + Succinate <=> Hydroquinone + Fumarate (R02164, EC 1.3.5.1). Catalysed by succinate dehydrogenase flavoprotein subunit: sdhA (LMORI2_06960); succinate dehydrogenase iron-sulfur subunit: sdhB (LMORI2_06950); succinate dehydrogenase cytochrome b subunit: sdhC (LMORI2_06980); succinate dehydrogenase membrane anchor subunit: sdhD (LMORI2_06970).
- Ubiquinone + NADH + H+ => Ubiquinol + NAD+. Ubiquinone + NADH + H+ + 4 H+ <=> Ubiquinol + NAD+ + 4 H+ (R11945, EC 7.1.1.2). Catalysed by NADH-quinone oxidoreductase subunit A: nuoA (LMORI2_16980); NADH-quinone oxidoreductase subunit B: nuoB1 (LMORI2_16970); NADH-quinone oxidoreductase subunit C: nuoC (LMORI2_16960); NADH-quinone oxidoreductase subunit D: nuoD (LMORI2_16950); NADH-quinone oxidoreductase subunit E: nuoE (LMORI2_16940); NADH-quinone oxidoreductase subunit F: nuoF (LMORI2_16930); NADH-quinone oxidoreductase subunit G: nuoG (LMORI2_16920); NADH-quinone oxidoreductase subunit H: nuoH (LMORI2_16910); NADH-quinone oxidoreductase subunit I: nuoI (LMORI2_16900); NADH-quinone oxidoreductase subunit J: nuoJ (LMORI2_16890); NADH-quinone oxidoreductase subunit K: nuoK (LMORI2_16880); NADH-quinone oxidoreductase subunit L: nuoL (LMORI2_16870); NADH-quinone oxidoreductase subunit M: nuoM (LMORI2_16860); NADH-quinone oxidoreductase subunit N: nuoN (LMORI2_16850).

Other genes on the map:
- ccoN (LMORI2_16630): cytochrome c oxidase cbb3-type subunit I [K00404; EC 7.1.1.9]
- petA (LMORI2_21480): ubiquinol-cytochrome c reductase iron-sulfur subunit [K00411; EC 7.1.1.8]
- petB (LMORI2_21470): ubiquinol-cytochrome c reductase cytochrome b subunit [K00412]
- petC (LMORI2_21460): ubiquinol-cytochrome c reductase cytochrome c1 subunit [K00413]
- ppk (LMORI2_10440): polyphosphate kinase [K00937; EC 2.7.4.1]
- ppa (LMORI2_11290): inorganic pyrophosphatase [K01507; EC 3.6.1.1]
- atpB (LMORI2_01660): F-type H+-transporting ATPase subunit a [K02108]
- atpF (LMORI2_01680): F-type H+-transporting ATPase subunit b [K02109]
- atpA1 (LMORI2_01700): F-type H+/Na+-transporting ATPase subunit alpha [K02111; EC 7.1.2.2, 7.2.2.1]
- atpD1 (LMORI2_01720): F-type H+/Na+-transporting ATPase subunit beta [K02112; EC 7.1.2.2, 7.2.2.1]
- atpH (LMORI2_01690): F-type H+-transporting ATPase subunit delta [K02113]
- atpC (LMORI2_01730): F-type H+-transporting ATPase subunit epsilon [K02114]
- atpG (LMORI2_01710): F-type H+-transporting ATPase subunit gamma [K02115]
- ctaB (LMORI2_11140): heme o synthase [K02257; EC 2.5.1.141]
- coxA (LMORI2_11090): cytochrome c oxidase subunit I [K02274; EC 7.1.1.9]
- cox3 (LMORI2_11110): cytochrome c oxidase subunit III [K02276; EC 7.1.1.9]
- nirM_1 (LMORI2_06140): cytochrome c [K08738]
- nirM_2 (LMORI2_09480): cytochrome c [K08738]
- LMORI2_23070: cytochrome c [K08738]
- LMORI2_10300: hypothetical protein [K22468; EC 2.7.4.34]

Modules complete in this genome:
- Cytochrome c oxidase, cbb3-type (M00156)
- NADH:quinone oxidoreductase, prokaryotes (M00144)
- Succinate dehydrogenase, prokaryotes (M00149)
- Cytochrome bc1 complex respiratory unit (M00151)
- Cytochrome c oxidase, prokaryotes (M00155)
- F-type ATPase, prokaryotes and chloroplasts (M00157)
